One subsystem of E. coli iJR904 (bioasp/meneco-pp), a genome-scale metabolic model of an organism or community that the file does not name: 17 reactions.
The model file names no subsystems; reactions are grouped by the subsystem or pathway that their identifiers have in BiGG, VMH, KEGG or MetaCyc, so a group may be only a fragment of its pathway.

- D-Arabinose 5-phosphate + H2O + Phosphoenolpyruvate => 3-Deoxy-D-manno-octulosonate 8-phosphate + Phosphate in the cytosol. 3-deoxy -D-manno-octulosonic -acid 8-phosphate synthase (EC 2.5.1.55), no gene assigned.
- H2O + 3-Deoxy-D-manno-octulosonate 8-phosphate => Phosphate + 3-Deoxy-D-manno-2-octulosonate in the cytosol. 3-deoxy-manno-octulosonate-8-phosphatase (EC 3.1.3.45), no gene assigned.
- CTP C9H12N3O14P3 + 3-Deoxy-D-manno-2-octulosonate => CMP-3-deoxy-D-manno-octulosonate + Diphosphate in the cytosol. 3-deoxy-manno-octulosonate cytidylyltransferase (EC 2.7.7.38), no gene assigned.
- CMP-3-deoxy-D-manno-octulosonate + 2,3,2'3'-Tetrakis(beta-hydroxymyristoyl)-D-glucosaminyl-1,6-beta-D-glucosamine 1,4'-bisphosphate => H+ + KDO-lipid IV(A) + CMP C9H12N3O8P in the cytosol. 3-deoxy-D-manno-octulosonic acid transferase (EC 2.4.99.12), no gene assigned.
- CMP-3-deoxy-D-manno-octulosonate + KDO-lipid IV(A) => H+ + KDO(2)-lipid IV(A) + CMP C9H12N3O8P in the cytosol. 3-deoxy-D-manno-octulosonic acid transferase (EC 2.4.99.13), no gene assigned.
- Dodecanoyl-ACP (n-C12:0ACP) + KDO(2)-lipid IV(A) => ACP + KDO(2)-lipid IV(A) with laurate in the cytosol. Endotoxin Synthesis (lauroyl transferase) (EC 2.3.1.241), no gene assigned.
- KDO(2)-lipid IV(A) with laurate + Myristoyl-ACP (n-C14:0ACP) => KDO(2)-lipid (A) + ACP in the cytosol. Endotoxin Synthesis (myristoyl transferase) (EC 2.3.1.243), no gene assigned.
- Cis-hexadec-9-enoyl-[acyl-carrier protein] (n-C16:1) + KDO(2)-lipid IV(A) => ACP + KDO(2)-lipid IV(A) with palmitoleoyl in the cytosol. Endotoxin Synthesis (palmitoleoyl ACP), no gene assigned.
- Sedoheptulose 7-phosphate => D-Glycero-D-manno-heptose 7-phosphate in the cytosol. Sedoheptulose 7-phosphate isomerase (EC 5.3.1.28), no gene assigned.
- ATP C10H12N5O13P3 + D-Glycero-D-manno-heptose 7-phosphate => ADP C10H12N5O10P2 + H+ + D-Glycero-D-manno-heptose 1,7-bisphosphate in the cytosol. D-glycero-D-manno-heptose 7-phosphate kinase, no gene assigned.
- D-Glycero-D-manno-heptose 1,7-bisphosphate + H2O => D-Glycero-D-manno-heptose 1-phosphate + Phosphate in the cytosol. D-glycero-D-manno-heptose 1,7-bisphosphate phosphatase, no gene assigned.
- ATP C10H12N5O13P3 + D-Glycero-D-manno-heptose 1-phosphate + H+ => Diphosphate + adphep-DD in the cytosol. D-glycero-D-manno-hepose 1-phosphate adenyltransferase (EC 2.7.7.70), no gene assigned.
- adphep-DD => adphep-LD in the cytosol. ADP-D-glycero-D-manno-heptose epimerase (EC 5.1.3.20), no gene assigned.
- (R)-3-Hydroxytetradecanoyl-[acyl-carrier protein] + UDP-3-O-(3-hydroxytetradecanoyl)-D-glucosamine => H+ + UDP-2,3-bis(3-hydroxytetradecanoyl)glucosamine + ACP in the cytosol. UDP-3-O-(3-hydroxymyristoyl)glucosamine acyltransferase (EC 2.3.1.191), no gene assigned.
- 2,3-Bis(3-hydroxytetradecanoyl)-beta-D-glucosaminyl 1-phosphate + UDP-2,3-bis(3-hydroxytetradecanoyl)glucosamine => H+ + Lipid A Disaccharide + UDP C9H11N2O12P2 in the cytosol. Lipid A disaccaride synthase (EC 2.4.1.182), no gene assigned.
- ATP C10H12N5O13P3 + Lipid A Disaccharide => ADP C10H12N5O10P2 + 2,3,2'3'-Tetrakis(beta-hydroxymyristoyl)-D-glucosaminyl-1,6-beta-D-glucosamine 1,4'-bisphosphate + H+ in the cytosol. Tetraacyldisaccharide 4'kinase (EC 2.7.1.130), no gene assigned.
- H2O + UDP-2,3-bis(3-hydroxytetradecanoyl)glucosamine => 2,3-Bis(3-hydroxytetradecanoyl)-beta-D-glucosaminyl 1-phosphate + 2 H+ + UMP C9H11N2O9P in the cytosol. UDP-sugar hydrolase (EC 3.6.1.54), no gene assigned.

Subsystem: Lipopolysaccharide Biosynthesis / Recycling